One subsystem of Path2Models BMID000000141546, a genome-scale metabolic model of Methanocaldococcus fervens (strain DSM 4213 / JCM 157852 / AG86): 25 reactions and 32 genes.
The model assigns no subsystems; reactions are grouped by the KEGG pathway of their KEGG reaction, so a group may be only a fragment of its pathway. Arrows are two-way because the pipeline did not curate directions.

1. ATP:L-aspartate 4-phosphotransferase, EC 2.7.2.4
   ATP + L-aspartate(1-) <-> 4-phosphonato-L-aspartic acid(2-) + ADP  (intracellular)
   Genes: MEFER_RS06875 [Mefer_1354] or MetaCyc_GHUI_433_MONOMER or MetaCyc_GHUI_709_MONOMER or MetaCyc_GHUI_1398_MONOMER

2. L-Aspartate-4-semialdehyde:NADP+ oxidoreductase (phosphorylating), EC 1.2.1.11
   H(+) + 4-phosphonato-L-aspartic acid(2-) + NADPH <-> L-aspartate 4-semialdehyde + NADP(+) + phosphate  (intracellular)
   Genes: asd [Mefer_0474] or MetaCyc_GHUI_484_MONOMER

3. L-Homoserine:NAD+ oxidoreductase, EC 1.1.1.3
   H(+) + NADH(2-) + L-aspartate 4-semialdehyde <-> L-homoserine zwitterion + NAD(+)  (intracellular)
   Genes: MEFER_RS01570 [Mefer_0316]

4. L-homoserine:NADP+ oxidoreductase, EC 1.1.1.3
   H(+) + L-aspartate 4-semialdehyde + NADPH <-> L-homoserine zwitterion + NADP(+)  (intracellular)
   Genes: MEFER_RS01570 [Mefer_0316] or MetaCyc_GHUI_321_MONOMER

5. (R)-2-hydroxyacid:NADP+ oxidoreductase, EC 1.1.1.-, 1.1.1.272, 1.1.1.338
   H(+) + 3-sulfonatopyruvate(2-) + NADPH <-> NADP(+) + (R)-3-sulfolactate  (intracellular)
   Genes: comC [Mefer_1396]

6. (R)-2-hydroxyacid:NAD+ oxidoreductase, EC 1.1.1.-, 1.1.1.272, 1.1.1.337
   H(+) + NADH(2-) + 3-sulfonatopyruvate(2-) <-> (R)-3-sulfolactate + NAD(+)  (intracellular)
   Genes: comC [Mefer_1396] or MetaCyc_GHUI_1440_MONOMER

7. 5-Methylthio-5-deoxy-D-ribose-1-phosphate ketol-isomerase, EC 5.3.1.23
   S-methyl-5-thio-alpha-D-ribose 1-phosphate(2-) <-> S-methyl-5-thio-D-ribulose 1-phosphate(2-)  (intracellular)
   Genes: mtnA [Mefer_0700] or MetaCyc_GHUI_714_MONOMER or MetaCyc_GHUI_1207_MONOMER

8. S-methyl-5'-thioadenosine:phosphate S-methyl-5-thio-alpha-D-ribosyl-transferase, EC 2.4.2.28
   adenine + S-methyl-5-thio-alpha-D-ribose 1-phosphate(2-) <-> 5'-S-methyl-5'-thioadenosine + phosphate  (intracellular)
   Genes: mtnP [Mefer_0904] or MetaCyc_GHUI_931_MONOMER

9. S-adenosylmethioninamine:putrescine 3-aminopropyltransferase, EC 2.5.1.16
   H(+) + spermidine(3+) + 5'-S-methyl-5'-thioadenosine <-> putrescine + S-adenosylmethioninaminium  (intracellular)
   Genes: speE [Mefer_1279] or MetaCyc_GHUI_1321_MONOMER

10. S-adenosyl-L-methionine carboxy-lyase [(5-deoxy-5-adenosyl)(3-aminopropyl)methylsulfonium-forming], EC 4.1.1.50
   H(+) + S-adenosyl-L-methionine <-> CO(2) + S-adenosylmethioninaminium  (intracellular)
   Genes: speD [Mefer_1278] or MetaCyc_GHUI_1320_MONOMER

11. S-adenosylmethioninamine:spermidine 3-aminopropyltransferase, EC 2.5.1.16, 2.5.1.22
   H(+) + 5'-S-methyl-5'-thioadenosine + spermine(4+) <-> spermidine(3+) + S-adenosylmethioninaminium  (intracellular)
   Genes: speE [Mefer_1279]

12. L-cysteate:2-oxoglutarate aminotransferase, EC 2.6.1.1
   2-oxoglutarate + L-cysteate(1-) <-> 3-sulfonatopyruvate(2-) + L-glutamate  (intracellular)
   Genes: MEFER_RS03090 [Mefer_0615] or MEFER_RS04150 [Mefer_0825] or MetaCyc_GHUI_916_MONOMER

13. 3-sulfino-L-alanine:2-oxoglutarate aminotransferase, EC 2.6.1.-, 2.6.1.1
   2-oxoglutarate + 3-sulfino-L-alanine <-> 3-sulfinyl-pyruvate + L-glutamate  (intracellular)
   Genes: MEFER_RS03090 [Mefer_0615] or MEFER_RS04150 [Mefer_0825]

14. L-Cysteine:2-oxoglutarate aminotransferase, EC 2.6.1.1, 2.6.1.3
   2-oxoglutarate + L-cysteine zwitterion <-> 3-mercaptopyruvate + L-glutamate  (intracellular)
   Genes: MEFER_RS03090 [Mefer_0615] or MEFER_RS04150 [Mefer_0825]

15. L-cysteine:2-oxoglutarate aminotransferase, EC 2.6.1.1
   2-oxoglutarate + L-cysteine zwitterion <-> 3-mercaptopyruvate + glutamate(1-)  (intracellular)
   Genes: MEFER_RS03090 [Mefer_0615] or MEFER_RS04150 [Mefer_0825]

16. O-acetyl-L-homoserine:hydrogen sulfide S-(3-amino-3-carboxypropyl)transferase, EC 2.5.1.49, 4.2.99.10, 4.2.99.8
   O-acetyl-L-homoserine zwitterion + hydrogen sulfide <-> homocysteine zwitterion + acetate  (intracellular)
   Genes: MetaCyc_GHUI_1261_MONOMER

17. 5-Methyltetrahydropteroyltri-L-glutamate:L-homocysteine S-methyltransferase, EC 2.1.1.14
   homocysteine zwitterion + 5-methyltetrahydropteroyltri-L-glutamate(4-) <-> tetrahydropteroyltri-L-glutamate(4-) + L-methionine zwitterion  (intracellular)
   Genes: MEFER_RS06200 [Mefer_1219] or MetaCyc_GHUI_1261_MONOMER

18. ATP:L-methionine S-adenosyltransferase, EC 2.5.1.6
   H2O + ATP + L-methionine zwitterion <-> diphosphate(3-) + S-adenosyl-L-methionine + phosphate  (intracellular)
   Genes: MEFER_RS01400 [Mefer_0283] or MetaCyc_GHUI_286_MONOMER

19. S-Adenosyl-L-methionine:DNA (cytosine-5-)-methyltransferase, EC 2.1.1.37
   H(+) + a DNA 5-methylcytosine + S-adenosyl-L-homocysteine <-> DNA-Cytosines + S-adenosyl-L-methionine  (intracellular)
   Genes: MEFER_RS04040 [Mefer_0804] or MEFER_RS05610 [Mefer_1100] or MetaCyc_GHUI_819_MONOMER or MetaCyc_GHUI_1140_MONOMER

20. S-Adenosyl-L-methionine:L-homocysteine S-methyltransferase, EC 2.1.1.-, 2.1.1.10
   H(+) + S-adenosyl-L-homocysteine + L-methionine zwitterion <-> homocysteine zwitterion + S-adenosyl-L-methionine  (intracellular)
   Genes: MEFER_RS06200 [Mefer_1219]

21. S-Adenosyl-L-homocysteine hydrolase, EC 3.3.1.1
   S-adenosyl-L-homocysteine + H2O <-> homocysteine zwitterion + adenosine  (intracellular)
   Genes: ahcY [Mefer_0890] or MetaCyc_GHUI_917_MONOMER

22. 5-Methyltetrahydrofolate:L-homocysteine S-methyltransferase, EC 2.1.1.13, 2.1.1.14
   L-methionine zwitterion + (6S)-5,6,7,8-tetrahydrofolate <-> homocysteine zwitterion + 5-methyltetrahydrofolate(2-)  (intracellular)
   Genes: MEFER_RS06200 [Mefer_1219] or MetaCyc_GHUI_1261_MONOMER

23. Trimethylaminoacetate:L-homosysteine S-methyltransferase, EC 2.1.1.5
   homocysteine zwitterion + betaine <-> N,N-dimethylglycine zwitterion + L-methionine zwitterion  (intracellular)
   Genes: MEFER_RS06200 [Mefer_1219]

24. S-(5-deoxy-D-ribos-5-yl)-L-homocysteine homocysteine-lyase [(4S)-4,5-dihydroxypentan-2,3-dione-forming], EC 4.4.1.21
   homocysteine zwitterion + (S)-4,5-dihydroxypentane-2,3-dione <-> S-(5-deoxy-D-ribos-5-yl)-L-homocysteine zwitterion  (intracellular)

25. S-Adenosyl-L-homocysteine homocysteinylribohydrolase, EC 3.2.2.9
   adenine + S-(5-deoxy-D-ribos-5-yl)-L-homocysteine zwitterion <-> S-adenosyl-L-homocysteine + H2O  (intracellular)

Genes: MEFER_RS06875, MetaCyc_GHUI_433_MONOMER, MetaCyc_GHUI_709_MONOMER, MetaCyc_GHUI_1398_MONOMER, asd, MetaCyc_GHUI_484_MONOMER, MEFER_RS01570, MetaCyc_GHUI_321_MONOMER, mtnA, MetaCyc_GHUI_714_MONOMER, MetaCyc_GHUI_1207_MONOMER, mtnP, MetaCyc_GHUI_931_MONOMER, speE, MetaCyc_GHUI_1321_MONOMER, speD, MetaCyc_GHUI_1320_MONOMER, MEFER_RS06200, MetaCyc_GHUI_1261_MONOMER, MEFER_RS01400, MetaCyc_GHUI_286_MONOMER, ahcY, MetaCyc_GHUI_917_MONOMER, MEFER_RS04040, MEFER_RS05610, MetaCyc_GHUI_819_MONOMER, MetaCyc_GHUI_1140_MONOMER, MEFER_RS03090, MEFER_RS04150, MetaCyc_GHUI_916_MONOMER, comC, MetaCyc_GHUI_1440_MONOMER

Subsystem: Cysteine and methionine metabolism